Alternate Carbon and Nitrogen source, D Amino acids Metabolism in an organism or community that the file does not name
Subsystem of SRR9220076.asm1 (Gibbons-Lab/2021_microbiome_course_data), a genome-scale metabolic model of an organism or community that the file does not name. It holds 9 reactions and 2 genes.
The model file names no subsystems; reactions are grouped by the subsystem or pathway that their identifiers have in BiGG, VMH, KEGG or MetaCyc, so a group may be only a fragment of its pathway.

1. D Amino acid dehydrogenase  val D
   FAD + H2O + D Valine + 2 H+ -> 3-Methyl-2-oxobutanoate + FADH2 + Ammonium  (cytosol)
   Genes: k141_268_29

2. D Amino acid dehydrogenase  arg D
   D-Arginine + FAD + H2O -> 2-Oxoarginine + FADH2 + Ammonium  (cytosol)
   Genes: k141_268_29

3. D Amino acid dehydrogenase  orn D
   FAD + H2O + D-Ornithine -> 5-Amino-2-oxopentanoate + FADH2 + Ammonium  (cytosol)
   Genes: k141_268_29

4. D Amino acid dehydrogenase  pro D
   FAD + D-Proline -> 1-Pyrroline-2-carboxylate + FADH2  (cytosol)
   Genes: k141_268_29

5. Delta1 piperideine 2 carboxylate reductase
   1-Pyrroline-2-carboxylate + 2 H+ + NADPH -> NADP+ + L-Proline  (cytosol)

6. D Amino acid dehydrogenase  ser D
   FAD + H2O + D-Serine -> FADH2 + Hydroxypyruvate + Ammonium  (cytosol)
   Genes: k141_268_29

7. Cysteine racemase
   L-Cysteine <-> D-Cysteine  (cytosol)
   Genes: k141_138_46

8. Methionine racemase
   L-Methionine <-> D-Methionine  (cytosol)
   Genes: k141_138_46

9. D Amino acid dehydrogenase  D met
   FAD + H2O + D-Methionine -> 2-keto-4-methylthiobutyrate + FADH2 + Ammonium  (cytosol)
   Genes: k141_268_29

Genes: k141_268_29, k141_138_46